One subsystem of AGORA2 Acinetobacter baumannii Naval 21, a genome-scale metabolic model of Acinetobacter baumannii Naval 21, version 2.01: 13 reactions and 14 genes.

1. 4-amino-5-hydroxymethyl-2-methylpyrimidine synthetase
   5-amino-1-(5-phospho-D-ribosyl)imidazole + H2O -> 4-Amino-5-hydroxymethyl-2-methylpyrimidine + glycolaldehyde + 0.5 O2 + phosphate  (cytosol)
   Genes: ACINNAV21_RS15395

2. hydroxymethylpyrimidine kinase (ATP), EC 2.7.1.49
   4-Amino-5-hydroxymethyl-2-methylpyrimidine + ATP -> 4-Amino-2-methyl-5-phosphomethylpyrimidine + ADP + H+  (cytosol)
   Genes: ACINNAV21_RS15185

3. phosphomethylpyrimidine kinase, EC 2.7.4.7
   4-Amino-2-methyl-5-phosphomethylpyrimidine + ATP -> 2-Methyl-4-amino-5-hydroxymethylpyrimidine diphosphate + ADP  (cytosol)
   Genes: 903923.3.2134_18.peg

4. thiamine-phosphate diphosphorylase, EC 2.5.1.3
   2-Methyl-4-amino-5-hydroxymethylpyrimidine diphosphate + 4-Methyl-5-(2-phosphoethyl)-thiazole + H+ -> Diphosphate + Thiamin monophosphate  (cytosol)
   Genes: ACINNAV21_RS05375

5. thiamine-phosphate kinase, EC 2.7.4.16
   ATP + Thiamin monophosphate -> ADP + Thiamine diphosphate  (cytosol)
   Genes: ACINNAV21_RS10190

6. Thiamine-phosphate diphosphorylase
   2-Methyl-4-amino-5-hydroxymethylpyrimidine diphosphate + 4-Methyl-5-[2-(phosphonooxy)ethyl]-1,3-thiazole-2-carboxylate + 2 H+ <-> CO2 + Diphosphate + Thiamin monophosphate  (cytosol)
   Genes: 903923.3.122_5.peg

7. 4-amino-2-methyl-5-phosphomethylpyrimidine synthetase
   5-amino-1-(5-phospho-D-ribosyl)imidazole + H2O + NAD+ -> 4-Amino-2-methyl-5-phosphomethylpyrimidine + 2 Formate + 3 H+ + NADH  (cytosol)

8. 4-amino-2-methyl-5-phosphomethylpyrimidine synthetase
   5-amino-1-(5-phospho-D-ribosyl)imidazole + S-Adenosyl-L-methionine -> 4-Amino-2-methyl-5-phosphomethylpyrimidine + carbon monoxide + 5-Deoxyadenosine + Formate + 2 H+ + L-methionine  (cytosol)
   Genes: 903923.3.2171_16.peg

9. Glycine oxidase, EC 1.4.3.19
   Glycine + O2 -> Hydrogen peroxide + Iminoglycine  (cytosol)
   Genes: 903923.3.3313.peg

10. Thiazole synthase
   1-deoxy-D-xylulose 5-phosphate + Iminoglycine + Thiocarboxy-[ThiS protein] <-> 2-[(2R,5Z)-2-Carboxy-4-methylthiazol-5(2H)-ylidene]ethyl phosphate + 2 H2O + H+ + [ThiS protein]  (cytosol)
   Genes: 903923.3.716.peg

11. Glycine oxidase, EC 1.4.3.19, 1.4.3.3
   Glycine + H2O + O2 -> glyoxylate + Hydrogen peroxide + Ammonium  (cytosol)
   Genes: ACINNAV21_RS20935

12. hydroxyethylthiazole kinase, EC 2.7.1.50
   4-Methyl-5-(2-hydroxyethyl)-thiazole + ATP -> 4-Methyl-5-(2-phosphoethyl)-thiazole + ADP + H+  (cytosol)
   Genes: ACINNAV21_RS14360

13. thiazole phosphate synthesis
   ATP + L-cysteine + 1-deoxy-D-xylulose 5-phosphate + L-tyrosine -> 4-Hydroxy-benzyl alcohol + 4-Methyl-5-(2-phosphoethyl)-thiazole + L-alanine + AMP + CO2 + H2O + H+ + Diphosphate  (cytosol)
   Genes: unknown gene and ACINNAV21_RS08295 and unknown gene and ACINNAV21_RS18620 and ACINNAV21_RS08300 and unknown gene

Genes: ACINNAV21_RS15395, 903923.3.2171_16.peg, 903923.3.716.peg, 903923.3.3313.peg, ACINNAV21_RS20935, ACINNAV21_RS14360, ACINNAV21_RS15185, 903923.3.2134_18.peg, ACINNAV21_RS08295, ACINNAV21_RS18620, ACINNAV21_RS08300, ACINNAV21_RS10190, ACINNAV21_RS05375, 903923.3.122_5.peg

Subsystem: Thiamine metabolism